Pathway: Microbial metabolism in diverse environments - Demequina capsici (part 1 of 2)
KEGG pathway dcp01120
Organism: Demequina capsici (Prokaryotes > Bacteria > Actinomycetota > Demequina)
Derived from the reference map by orthology, which does not show that the pathway is active here.
Class: Pathway map

Pentose phosphate pathway (Pentose phosphate cycle) (module M00004, complete in this genome):
1) beta-D-Glucose 6-phosphate <=> D-Glucono-1,5-lactone 6-phosphate. beta-D-Glucose 6-phosphate + NADP+ <=> D-Glucono-1,5-lactone 6-phosphate + NADPH + H+ (R02736, EC 1.1.1.363, 1.1.1.49). Catalysed by glucose-6-phosphate 1-dehydrogenase: zwf (RN607_07385), zwf (RN607_08070). Alternatively: beta-D-Glucose 6-phosphate + NAD+ <=> D-Glucono-1,5-lactone 6-phosphate + NADH + H+ (R10907, EC 1.1.1.363). Catalysed by glucose-6-phosphate 1-dehydrogenase: zwf.
2) D-Glucono-1,5-lactone 6-phosphate <=> 6-Phospho-D-gluconate. D-Glucono-1,5-lactone 6-phosphate + H2O <=> 6-Phospho-D-gluconate (R02035, EC 3.1.1.31). Catalysed by 6-phosphogluconolactonase: pgl (RN607_07395); 6-phosphogluconolactonase: RN607_13650.
3) 6-Phospho-D-gluconate <=> D-Ribulose 5-phosphate. 6-Phospho-D-gluconate + NADP+ <=> D-Ribulose 5-phosphate + CO2 + NADPH + H+ (R01528, EC 1.1.1.44). Catalysed by 6-phosphogluconate dehydrogenase: gndA (RN607_06290), gnd (RN607_08075). Alternatively: 6-Phospho-D-gluconate + NAD+ <=> D-Ribulose 5-phosphate + CO2 + NADH + H+ (R10221, EC 1.1.1.343). Catalysed by 6-phosphogluconate dehydrogenase: gndA, gnd.
4) D-Ribulose 5-phosphate <=> D-Xylulose 5-phosphate (R01529, EC 5.1.3.1). Catalysed by ribulose-phosphate 3-epimerase: rpe (RN607_06730).
5) From the product of step 3: D-Ribulose 5-phosphate <=> D-Ribose 5-phosphate. D-Ribose 5-phosphate <=> D-Ribulose 5-phosphate (R01056, EC 5.3.1.6). Catalysed by ribose 5-phosphate isomerase B: RN607_04205.
6) D-Ribose 5-phosphate + D-Xylulose 5-phosphate <=> Sedoheptulose 7-phosphate + D-Glyceraldehyde 3-phosphate. Sedoheptulose 7-phosphate + D-Glyceraldehyde 3-phosphate <=> D-Ribose 5-phosphate + D-Xylulose 5-phosphate (R01641, EC 2.2.1.1). Catalysed by transketolase: RN607_00810, RN607_00815, tkt (RN607_07375).
7) Sedoheptulose 7-phosphate + D-Glyceraldehyde 3-phosphate <=> D-Erythrose 4-phosphate + D-Fructose 6-phosphate (R08575, EC 2.2.1.2). Catalysed by transaldolase: tal (RN607_08065).
8) D-Erythrose 4-phosphate + D-Xylulose 5-phosphate <=> D-Fructose 6-phosphate + D-Glyceraldehyde 3-phosphate. D-Fructose 6-phosphate + D-Glyceraldehyde 3-phosphate <=> D-Erythrose 4-phosphate + D-Xylulose 5-phosphate (R01067, EC 2.2.1.1). Catalysed by transketolase: RN607_00810, RN607_00815, tkt.
9) D-Fructose 6-phosphate <=> alpha-D-Glucose 6-phosphate. alpha-D-Glucose 6-phosphate <=> D-Fructose 6-phosphate (R13199, EC 5.3.1.9). Catalysed by glucose-6-phosphate isomerase: RN607_07380, pgi (RN607_10060).
10) alpha-D-Glucose 6-phosphate <=> beta-D-Glucose 6-phosphate (R02739, EC 5.3.1.9). Catalysed by glucose-6-phosphate isomerase: RN607_07380, pgi.

Assimilatory sulfate reduction, sulfate => H2S (module M00176, complete in this genome):
1) Sulfate <=> Adenylyl sulfate. ATP + Sulfate <=> Diphosphate + Adenylyl sulfate (R00529, EC 2.7.7.4). Catalysed by bifunctional enzyme CysN/CysC: cysN (RN607_13340); sulfate adenylyltransferase subunit 2: cysD (RN607_13335).
2) Adenylyl sulfate <=> 3'-Phosphoadenylyl sulfate. ATP + Adenylyl sulfate <=> ADP + 3'-Phosphoadenylyl sulfate (R00509, EC 2.7.1.25). Catalysed by bifunctional enzyme CysN/CysC: cysN.
3) 3'-Phosphoadenylyl sulfate <=> Sulfite. Thioredoxin + 3'-Phosphoadenylyl sulfate <=> Thioredoxin disulfide + Sulfite + Adenosine 3',5'-bisphosphate (R02021, EC 1.8.4.8). Catalysed by phosphoadenosine phosphosulfate reductase: RN607_12380.
4) Sulfite <=> Hydrogen sulfide. Hydrogen sulfide + 6 Oxidized ferredoxin + 3 H2O <=> Sulfite + 6 Reduced ferredoxin + 6 H+ (R00859, EC 1.8.7.1). Catalysed by sulfite reductase (ferredoxin): RN607_12375.

Phosphate acetyltransferase-acetate kinase pathway, acetyl-CoA => acetate (module M00579, complete in this genome):
1) Acetyl-CoA <=> Acetyl phosphate. Acetyl-CoA + Orthophosphate <=> CoA + Acetyl phosphate (R00230, EC 2.3.1.8). Catalysed by phosphate acetyltransferase: pta (RN607_11475).
2) Acetyl phosphate <=> Acetate. ATP + Acetate <=> ADP + Acetyl phosphate (R00315, EC 2.7.2.1). Catalysed by acetate kinase: RN607_11480.

Reductive citrate cycle (Arnon-Buchanan cycle) (module M00173, partly present):
1) Acetyl-CoA <=> Pyruvate. 2 Reduced ferredoxin + Acetyl-CoA + CO2 + 2 H+ <=> 2 Oxidized ferredoxin + Pyruvate + CoA (R01196, EC 1.2.7.1). Catalysed by pyruvate ferredoxin oxidoreductase alpha subunit: RN607_07090; pyruvate ferredoxin oxidoreductase beta subunit: RN607_07095; pyruvate ferredoxin oxidoreductase gamma subunit: RN607_07085.
2) Pyruvate <=> Phosphoenolpyruvate. ATP + Pyruvate + Orthophosphate <=> AMP + Phosphoenolpyruvate + Diphosphate (R00206, EC 2.7.9.1). Catalysed by pyruvate, orthophosphate dikinase: ppdK (RN607_07050).
3) Phosphoenolpyruvate <=> Oxaloacetate. Reaction R00345. No gene is listed for this step.
* Alternative to steps 2-3: Pyruvate <=> Oxaloacetate. ATP + Pyruvate + HCO3- <=> ADP + Orthophosphate + Oxaloacetate (R00344, EC 6.4.1.1). Catalysed by pyruvate carboxylase: RN607_06830.
4) Oxaloacetate <=> (S)-Malate. (S)-Malate + NAD+ <=> Oxaloacetate + NADH + H+ (R00342, EC 1.1.1.37). Catalysed by malate dehydrogenase: RN607_11360, RN607_11540.
5) (S)-Malate <=> Fumarate. (S)-Malate <=> Fumarate + H2O (R01082, EC 4.2.1.2). Catalysed by fumarate hydratase, class II: RN607_02990.
6) Fumarate <=> Succinate. Quinone + Succinate <=> Hydroquinone + Fumarate (R02164, EC 1.3.5.1). Catalysed by succinate dehydrogenase flavoprotein subunit: sdhA (RN607_03260); succinate dehydrogenase iron-sulfur subunit: RN607_03255; succinate dehydrogenase cytochrome b subunit: sdhC (RN607_03270); succinate dehydrogenase membrane anchor subunit: RN607_03265.
7) Succinate <=> Succinyl-CoA. ATP + Succinate + CoA <=> ADP + Orthophosphate + Succinyl-CoA (R00405, EC 6.2.1.5). Catalysed by succinyl-CoA synthetase alpha subunit: sucD (RN607_11400); succinyl-CoA synthetase beta subunit: sucC (RN607_11405).
8) Succinyl-CoA <=> 2-Oxoglutarate. Reaction R01197. No gene is listed for this step.
9) 2-Oxoglutarate <=> Isocitrate. Isocitrate + NADP+ <=> 2-Oxoglutarate + CO2 + NADPH + H+ (R00267, EC 1.1.1.42). Catalysed by isocitrate dehydrogenase: RN607_11365.
10) Isocitrate <=> cis-Aconitate. Isocitrate <=> cis-Aconitate + H2O (R01900, EC 4.2.1.3). Catalysed by aconitate hydratase A / 2-methylisocitrate dehydratase: acnA (RN607_06270).
11) cis-Aconitate <=> Citrate. Citrate <=> cis-Aconitate + H2O (R01325, EC 4.2.1.3). Catalysed by aconitate hydratase A / 2-methylisocitrate dehydratase: acnA.
12) Citrate <=> (3S)-Citryl-CoA. Reaction R01322. No gene is listed for this step.
13) (3S)-Citryl-CoA <=> Oxaloacetate + Acetyl-CoA. Reaction R00354. No gene is listed for this step.

Reductive pentose phosphate cycle (Calvin cycle) (module M00165, partly present):
1) CO2 + D-Ribulose 1,5-bisphosphate <=> 3-Phospho-D-glycerate. Reaction R00024. No gene is listed for this step.
2) 3-Phospho-D-glycerate <=> 3-Phospho-D-glyceroyl phosphate. ATP + 3-Phospho-D-glycerate <=> ADP + 3-Phospho-D-glyceroyl phosphate (R01512, EC 2.7.2.3). Catalysed by phosphoglycerate kinase: RN607_07415.
3) 3-Phospho-D-glyceroyl phosphate <=> D-Glyceraldehyde 3-phosphate. D-Glyceraldehyde 3-phosphate + Orthophosphate + NAD+ <=> 3-Phospho-D-glyceroyl phosphate + NADH + H+ (R01061, EC 1.2.1.12). Catalysed by glyceraldehyde 3-phosphate dehydrogenase (phosphorylating): gap (RN607_07420).
4) D-Glyceraldehyde 3-phosphate <=> Glycerone phosphate (R01015, EC 5.3.1.1). Catalysed by triosephosphate isomerase (TIM): tpiA (RN607_07410).
5) D-Glyceraldehyde 3-phosphate + Glycerone phosphate <=> D-Fructose 1,6-bisphosphate. D-Fructose 1,6-bisphosphate <=> Glycerone phosphate + D-Glyceraldehyde 3-phosphate (R01068, EC 4.1.2.13). Catalysed by fructose-bisphosphate aldolase, class I: RN607_11100; fructose-bisphosphate aldolase, class II: fbaA (RN607_00925).
6) D-Fructose 1,6-bisphosphate <=> D-Fructose 6-phosphate. Reaction R00762. No gene is listed for this step.
7) D-Fructose 6-phosphate + D-Glyceraldehyde 3-phosphate <=> D-Erythrose 4-phosphate + D-Xylulose 5-phosphate. Reaction R01067 (RN607_00810, RN607_00815, tkt), as in step 8 of module M00004.
8) D-Erythrose 4-phosphate + Glycerone phosphate <=> Sedoheptulose 1,7-bisphosphate. Sedoheptulose 1,7-bisphosphate <=> Glycerone phosphate + D-Erythrose 4-phosphate (R01829, EC 4.1.2.13). Catalysed by fructose-bisphosphate aldolase, class I: RN607_11100; fructose-bisphosphate aldolase, class II: fbaA.
9) From the product of step 7: D-Erythrose 4-phosphate + D-Fructose 6-phosphate <=> Sedoheptulose 7-phosphate + D-Glyceraldehyde 3-phosphate. Reaction R08575 (tal), as in step 7 of module M00004.
10) From the product of step 8: Sedoheptulose 1,7-bisphosphate <=> Sedoheptulose 7-phosphate. Reaction R01845. No gene is listed for this step.
11) Sedoheptulose 7-phosphate + D-Glyceraldehyde 3-phosphate <=> D-Ribose 5-phosphate + D-Xylulose 5-phosphate. Reaction R01641 (RN607_00810, RN607_00815, tkt), as in step 6 of module M00004.
12) D-Ribose 5-phosphate <=> D-Ribulose 5-phosphate. Reaction R01056 (RN607_04205), as in step 5 of module M00004.
13) From the product of step 11: D-Xylulose 5-phosphate <=> D-Ribulose 5-phosphate. Reaction R01529 (rpe), as in step 4 of module M00004.
14) D-Ribulose 5-phosphate <=> D-Ribulose 1,5-bisphosphate. Reaction R01523. No gene is listed for this step.

F420 biosynthesis, archaea (module M00378, partly present):
1) 5-Amino-6-(1-D-ribitylamino)uracil <=> 5-Amino-5-(4-hydroxybenzyl)-6-(D-ribitylimino)-5,6-dihydrouracil. Reaction R12161. No gene is listed for this step.
2) 5-Amino-5-(4-hydroxybenzyl)-6-(D-ribitylimino)-5,6-dihydrouracil <=> 7,8-Didemethyl-8-hydroxy-5-deazariboflavin. Reaction R12162. No gene is listed for this step.
3) New starting compound: (2S)-2-Phospholactate <=> (2S)-Lactyl-2-diphospho-5'-guanosine. (2S)-2-Phospholactate + GTP <=> (2S)-Lactyl-2-diphospho-5'-guanosine + Diphosphate (R09397, EC 2.7.7.68). Catalysed by 2-phospho-L-lactate/phosphoenolpyruvate guanylyltransferase: cofC (RN607_11985).
4) (2S)-Lactyl-2-diphospho-5'-guanosine + 7,8-Didemethyl-8-hydroxy-5-deazariboflavin <=> Coenzyme F420-0. 7,8-Didemethyl-8-hydroxy-5-deazariboflavin + (2S)-Lactyl-2-diphospho-5'-guanosine <=> Coenzyme F420-0 + GMP (R09398, EC 2.7.8.28). Catalysed by LPPG:FO 2-phospho-L-lactate transferase: cofD (RN607_11980).
5) Coenzyme F420-0 <=> Coenzyme F420-1. Coenzyme F420-0 + GTP + L-Glutamate <=> Coenzyme F420-1 + GDP + Orthophosphate (R09399, EC 6.3.2.31). Catalysed by dehydro coenzyme F420 reductase / coenzyme F420-0:L-glutamate ligase / coenzyme F420-1:gamma-L-glutamate ligase: cofE (RN607_11990).
6) Coenzyme F420-1 <=> Coenzyme F420. Coenzyme F420-1 + GTP + L-Glutamate <=> Coenzyme F420 + GDP + Orthophosphate (R09400, EC 6.3.2.34). Catalysed by dehydro coenzyme F420 reductase / coenzyme F420-0:L-glutamate ligase / coenzyme F420-1:gamma-L-glutamate ligase: cofE.

Assimilatory nitrate reduction, nitrate => ammonia (module M00531, partly present):
1) Nitrate <=> Nitrite. Nitrite + Acceptor + H2O <=> Nitrate + Reduced acceptor (R00798, EC 1.7.99.-). Catalysed by assimilatory nitrate reductase catalytic subunit: RN607_04780.
2) Nitrite <=> Ammonia. Ammonia + 3 NAD+ + 2 H2O <=> Nitrite + 3 NADH + 3 H+ (R00787, EC 1.7.1.15, 1.7.1.4). Catalysed by nitrite reductase (NADH) large subunit: nirB (RN607_04790); nitrite reductase (NADH) small subunit: nirD (RN607_04795); nitrite reductase [NAD(P)H] large subunit: RN607_04785. Alternatively: Ammonia + 3 NADP+ + 2 H2O <=> Nitrite + 3 NADPH + 3 H+ (R00789, EC 1.7.1.4). Catalysed by nitrite reductase [NAD(P)H] large subunit: RN607_04785.

Further reactions:
* Acetyl-CoA <=> Malonyl-CoA. ATP + Acetyl-CoA + HCO3- <=> ADP + Orthophosphate + Malonyl-CoA (R00742, EC 6.4.1.2). Catalysed by acetyl-CoA/propionyl-CoA/long-chain acyl-CoA carboxylase, biotin carboxylase, biotin carboxyl carrier protein: RN607_03390.
* Propanoyl-CoA <=> (S)-Methylmalonyl-CoA. ATP + Propanoyl-CoA + HCO3- <=> ADP + Orthophosphate + (S)-Methylmalonyl-CoA (R01859, EC 6.4.1.3). Catalysed by acetyl-CoA/propionyl-CoA/long-chain acyl-CoA carboxylase, biotin carboxylase, biotin carboxyl carrier protein: RN607_03390; propionyl-CoA/long-chain acyl-CoA carboxylase carboxyl transferase subunit: RN607_03415.
* Acetoacetyl-CoA <=> Acetyl-CoA. 2 Acetyl-CoA <=> CoA + Acetoacetyl-CoA (R00238, EC 2.3.1.9). Catalysed by acetyl-CoA C-acetyltransferase: RN607_05660, RN607_07010.
* Catechol <=> 2-Hydroxymuconate semialdehyde. Catechol + Oxygen <=> 2-Hydroxymuconate semialdehyde (R00816, EC 1.13.11.2). Catalysed by catechol 2,3-dioxygenase: RN607_05530; catechol 2,3-dioxygenase: RN607_03740.
* Acetaldehyde <=> Acetyl-CoA. Acetaldehyde + CoA + NAD+ <=> Acetyl-CoA + NADH + H+ (R00228, EC 1.2.1.10). Catalysed by acetaldehyde dehydrogenase / alcohol dehydrogenase: adhE (RN607_03650).
* 4-Methylcatechol <=> 2-Hydroxy-5-methyl-cis,cis-muconic semialdehyde. 4-Methylcatechol + Oxygen <=> 2-Hydroxy-5-methyl-cis,cis-muconic semialdehyde (R05295, EC 1.13.11.2). Catalysed by catechol 2,3-dioxygenase: RN607_05530; catechol 2,3-dioxygenase: RN607_03740.
* Oxaloacetate + Acetyl-CoA <=> Citrate. Citrate + CoA <=> Acetyl-CoA + H2O + Oxaloacetate (R00351, EC 2.3.3.1). Catalysed by citrate synthase: RN607_03185.
* Isocitrate <=> Oxalosuccinate. Isocitrate + NADP+ <=> Oxalosuccinate + NADPH + H+ (R01899, EC 1.1.1.42). Catalysed by isocitrate dehydrogenase: RN607_11365.
* Oxalosuccinate <=> 2-Oxoglutarate. Oxalosuccinate <=> 2-Oxoglutarate + CO2 (R00268, EC 1.1.1.42). Catalysed by isocitrate dehydrogenase: RN607_11365.
* 2-Oxoglutarate <=> L-Glutamate. L-Glutamate + NADP+ + H2O <=> 2-Oxoglutarate + Ammonia + NADPH + H+ (R00248, EC 1.4.1.13, 1.4.1.3). Catalysed by glutamate dehydrogenase (NAD(P)+): RN607_11575; glutamate synthase (NADPH) large chain: gltB (RN607_07540); glutamate synthase (NADPH) small chain: RN607_07535.
* 5-Aminopentanoate <=> 5-Oxopentanoate. 5-Aminopentanoate + 2-Oxoglutarate <=> 5-Oxopentanoate + L-Glutamate (R02274, EC 2.6.1.48). Catalysed by 4-aminobutyrate aminotransferase / (S)-3-amino-2-methylpropionate transaminase / 5-aminovalerate transaminase: gabT (RN607_03630).
* 5-Oxopentanoate <=> Glutarate. 5-Oxopentanoate + NAD+ + H2O <=> Glutarate + NADH + H+ (R02401, EC 1.2.1.20). Catalysed by succinate-semialdehyde dehydrogenase / glutarate-semialdehyde dehydrogenase: RN607_03635, RN607_03640.
* L-Lysine <=> D-Lysine (R00460, EC 5.1.1.10). Catalysed by amino-acid racemase: RN607_01065.
* Glycine <=> L-Serine. 5,10-Methylenetetrahydrofolate + Glycine + H2O <=> Tetrahydrofolate + L-Serine (R00945, EC 2.1.2.1). Catalysed by glycine hydroxymethyltransferase: glyA (RN607_11305).
* D-Glycerate <=> 2-Phospho-D-glycerate. D-Glycerate + ATP <=> 2-Phospho-D-glycerate + ADP (R08572, EC 2.7.1.165). Catalysed by glycerate 2-kinase: RN607_11525.
* 2-Phospho-D-glycerate <=> Phosphoenolpyruvate. 2-Phospho-D-glycerate <=> Phosphoenolpyruvate + H2O (R00658, EC 4.2.1.11). Catalysed by enolase 1/2/3: eno (RN607_02825).
* trans-Cinnamate <=> cis-3-(3-Carboxyethenyl)-3,5-cyclohexadiene-1,2-diol. trans-Cinnamate + Oxygen + NADH + H+ <=> cis-3-(3-Carboxyethenyl)-3,5-cyclohexadiene-1,2-diol + NAD+ (R06783, EC 1.14.12.19). Catalysed by 3-phenylpropionate/trans-cinnamate dioxygenase ferredoxin component: RN607_07860.
* p-Tolualdehyde <=> Toluate. p-Tolualdehyde + NADP+ + H2O <=> Toluate + NADPH + H+ (R05289, EC 1.2.1.28). Catalysed by benzaldehyde dehydrogenase (NAD): RN607_13745.
* 2-Methylbenzaldehyde <=> o-Toluate. 2-Methylbenzaldehyde + NADP+ + H2O <=> o-Toluate + NADPH + H+ (R05663, EC 1.2.1.28). Catalysed by benzaldehyde dehydrogenase (NAD): RN607_13745.
* 3-Methylbenzaldehyde <=> m-Methylbenzoate. 3-Methylbenzaldehyde + NADP+ + H2O <=> m-Methylbenzoate + NADPH + H+ (R05664, EC 1.2.1.28). Catalysed by benzaldehyde dehydrogenase (NAD): RN607_13745.
* 5,10-Methylenetetrahydromethanopterin <=> 5-Methyl-5,6,7,8-tetrahydromethanopterin. 5,10-Methylenetetrahydromethanopterin + Reduced coenzyme F420 <=> 5-Methyl-5,6,7,8-tetrahydromethanopterin + Coenzyme F420 (R04464, EC 1.5.98.2). Catalysed by 5,10-methylenetetrahydromethanopterin reductase: RN607_11955.
* Acetate <=> Acetyl-CoA. ATP + Acetate + CoA <=> AMP + Diphosphate + Acetyl-CoA (R00235, EC 6.2.1.1). Catalysed by acetyl-CoA synthetase: acs (RN607_01660).
* 10-Formyltetrahydrofolate <=> 5,10-Methenyltetrahydrofolate. 5,10-Methenyltetrahydrofolate + H2O <=> 10-Formyltetrahydrofolate + H+ (R01655, EC 3.5.4.9). Catalysed by methylenetetrahydrofolate dehydrogenase (NADP+) / methenyltetrahydrofolate cyclohydrolase: RN607_11300.
* 5,10-Methenyltetrahydrofolate <=> 5,10-Methylenetetrahydrofolate. 5,10-Methylenetetrahydrofolate + NADP+ <=> 5,10-Methenyltetrahydrofolate + NADPH (R01220, EC 1.5.1.5). Catalysed by methylenetetrahydrofolate dehydrogenase (NADP+) / methenyltetrahydrofolate cyclohydrolase: RN607_11300.
* 5,10-Methylenetetrahydrofolate <=> 5-Methyltetrahydrofolate. 5-Methyltetrahydrofolate + NAD+ <=> 5,10-Methylenetetrahydrofolate + NADH + H+ (R07168, EC 1.5.1.54). Catalysed by methylenetetrahydrofolate reductase (NADH): RN607_00240, RN607_01940.
* (2R)-3-Sulfolactate <=> 3-Sulfopyruvate. (2R)-3-Sulfolactate + NAD+ <=> 3-Sulfopyruvate + NADH + H+ (R07136, EC 1.1.1.37). Catalysed by malate dehydrogenase: RN607_11360, RN607_11540.
* L-Aspartate <=> 4-Phospho-L-aspartate. ATP + L-Aspartate <=> ADP + 4-Phospho-L-aspartate (R00480, EC 2.7.2.4). Catalysed by aspartate kinase: RN607_12965.
* 4-Phospho-L-aspartate <=> L-Aspartate 4-semialdehyde. L-Aspartate 4-semialdehyde + Orthophosphate + NADP+ <=> 4-Phospho-L-aspartate + NADPH + H+ (R02291, EC 1.2.1.11). Catalysed by aspartate-semialdehyde dehydrogenase: RN607_12970.
* 2-Hydroxy-5-carboxymethylmuconate semialdehyde <=> 5-Carboxymethyl-2-hydroxymuconate. 2-Hydroxy-5-carboxymethylmuconate semialdehyde + NAD+ + H2O <=> 5-Carboxymethyl-2-hydroxymuconate + NADH + H+ (R04418, EC 1.1.1.312). Catalysed by 2-hydroxy-4-carboxymuconate semialdehyde hemiacetal dehydrogenase: RN607_01890.
* L-Ribulose 5-phosphate <=> D-Xylulose 5-phosphate (R05850, EC 5.1.3.4). Catalysed by L-ribulose-5-phosphate 4-epimerase: RN607_01450.
* 3-Oxopropanoate <=> Acetyl-CoA. 3-Oxopropanoate + CoA + NAD+ <=> Acetyl-CoA + CO2 + NADH + H+ (R00705, EC 1.2.1.18, 1.2.1.27). Catalysed by malonate-semialdehyde dehydrogenase (acetylating) / methylmalonate-semialdehyde dehydrogenase: RN607_02085.
* 3-Oxopropanoate <=> Acetyl-CoA. 3-Oxopropanoate + CoA + NADP+ <=> Acetyl-CoA + CO2 + NADPH + H+ (R00706, EC 1.2.1.18). Catalysed by malonate-semialdehyde dehydrogenase (acetylating) / methylmalonate-semialdehyde dehydrogenase: RN607_02085.
* D-Fructose 6-phosphate <=> D-Fructose 1,6-bisphosphate. ATP + D-Fructose 6-phosphate <=> ADP + D-Fructose 1,6-bisphosphate (R00756, EC 2.7.1.11). Catalysed by ATP-dependent phosphofructokinase / diphosphate-dependent phosphofructokinase: RN607_07475.
* Benzaldehyde <=> Benzoate. Benzaldehyde + NAD+ + H2O <=> Benzoate + NADH + H+ (R01419, EC 1.2.1.28). Catalysed by benzaldehyde dehydrogenase (NAD): RN607_13745.
* (Z)-But-2-ene-1,2,3-tricarboxylate <=> (2S,3R)-3-Hydroxybutane-1,2,3-tricarboxylate. (2S,3R)-3-Hydroxybutane-1,2,3-tricarboxylate <=> (Z)-But-2-ene-1,2,3-tricarboxylate + H2O (R04425, EC 4.2.1.99). Catalysed by aconitate hydratase A / 2-methylisocitrate dehydratase: acnA.
* Ethylene glycol <=> Glycolaldehyde. Ethylene glycol + NAD+ <=> Glycolaldehyde + NADH + H+ (R01781, EC 1.1.1.77). Catalysed by lactaldehyde reductase: fucO (RN607_06325).
* Pyruvate <=> Phosphoenolpyruvate. ATP + Pyruvate <=> ADP + Phosphoenolpyruvate (R00200, EC 2.7.1.40). Catalysed by pyruvate kinase: pyk (RN607_07530).
* Phosphoenolpyruvate <=> Enolpyruvoyl-2-diphospho-5'-guanosine. Phosphoenolpyruvate + GTP <=> Enolpyruvoyl-2-diphospho-5'-guanosine + Diphosphate (R12646, EC 2.7.7.105). Catalysed by 2-phospho-L-lactate/phosphoenolpyruvate guanylyltransferase: cofC.
* Enolpyruvoyl-2-diphospho-5'-guanosine + 7,8-Didemethyl-8-hydroxy-5-deazariboflavin <=> Dehydro coenzyme F420-0. Enolpyruvoyl-2-diphospho-5'-guanosine + 7,8-Didemethyl-8-hydroxy-5-deazariboflavin <=> GMP + Dehydro coenzyme F420-0 (R12648, EC 2.7.8.28). Catalysed by LPPG:FO 2-phospho-L-lactate transferase: cofD.
* Dehydro coenzyme F420-0 <=> Coenzyme F420-0. Coenzyme F420-0 + FMN <=> Dehydro coenzyme F420-0 + Reduced FMN (R12720, EC 1.3.8.17). Catalysed by dehydro coenzyme F420 reductase / coenzyme F420-0:L-glutamate ligase / coenzyme F420-1:gamma-L-glutamate ligase: cofE.
* Pyruvate <=> Acetyl-CoA. Pyruvate + CoA + NAD+ <=> Acetyl-CoA + CO2 + NADH + H+ (R00209, EC 1.2.1.104). Catalysed by pyruvate dehydrogenase E1 component: aceE (RN607_05365); dihydrolipoyl dehydrogenase: lpdA (RN607_05990); pyruvate dehydrogenase E2 component (dihydrolipoyllysine-residue acetyltransferase): sucB (RN607_05985).
* Pyruvate <=> Acetyl-CoA. Acetyl-CoA + Formate <=> CoA + Pyruvate (R00212, EC 2.3.1.54). Catalysed by formate C-acetyltransferase: pflB (RN607_03600).
* Pyruvate + Succinate semialdehyde <=> 2,4-Dihydroxyhept-2-enedioate. Succinate semialdehyde + Pyruvate <=> 2,4-Dihydroxyhept-2-enedioate (R01647, EC 4.1.2.52). Catalysed by 4-hydroxy-2-oxoheptanedioate aldolase: RN607_14195.
* Succinate semialdehyde <=> Succinate. Succinate semialdehyde + NAD+ + H2O <=> Succinate + NADH + H+ (R00713, EC 1.2.1.16). Catalysed by succinate-semialdehyde dehydrogenase / glutarate-semialdehyde dehydrogenase: RN607_03635, RN607_03640.
* Succinate semialdehyde <=> Succinate. Succinate semialdehyde + NADP+ + H2O <=> Succinate + NADPH + H+ (R00714, EC 1.2.1.16, 1.2.1.79). Catalysed by succinate-semialdehyde dehydrogenase / glutarate-semialdehyde dehydrogenase: RN607_03635, RN607_03640.
* Oxaloacetate <=> Phosphoenolpyruvate. GTP + Oxaloacetate <=> GDP + Phosphoenolpyruvate + CO2 (R00431, EC 4.1.1.32). Catalysed by phosphoenolpyruvate carboxykinase (GTP): RN607_03130.
* Oxaloacetate <=> Phosphoenolpyruvate. ITP + Oxaloacetate <=> IDP + Phosphoenolpyruvate + CO2 (R00726, EC 4.1.1.32). Catalysed by phosphoenolpyruvate carboxykinase (GTP): RN607_03130.
* L-Glutamate <=> L-Glutamine. 2 L-Glutamate + NADP+ <=> L-Glutamine + 2-Oxoglutarate + NADPH + H+ (R00114, EC 1.4.1.13). Catalysed by glutamate synthase (NADPH) large chain: gltB; glutamate synthase (NADPH) small chain: RN607_07535.
* L-Glutamate <=> 2-Oxoglutarate. L-Glutamate + NAD+ + H2O <=> 2-Oxoglutarate + Ammonia + NADH + H+ (R00243, EC 1.4.1.3). Catalysed by glutamate dehydrogenase (NAD(P)+): RN607_11575.
